Vitamin B12 metabolism in Escherichia coli KTE201
Subsystem of AGORA2 Escherichia coli KTE201, a genome-scale metabolic model of Escherichia coli KTE201, version 2.01. It holds 20 reactions and 13 genes.

reaction | equation | compartment | EC | gene rule | PMID
adenosylcobinamide-phosphate synthase | adenosyl-cobyric acid + 1-Aminopropan-2-ol + ATP => Adenosyl cobinamide + ADP + H+ + phosphate | cytosol | 6.3.1.10 | 1181747.3.1944.peg | -
Adenosyl cobinamide kinase | Adenosyl cobinamide + ATP => Adenosyl cobinamide phosphate + ADP + H+ | cytosol | 2.7.1.156 | A15C_RS02890 or (A15C_RS20870 or WP_000951859.1) | -
Adenosyl cobinamide phosphate guanyltransferase | Adenosyl cobinamide phosphate + GTP + H+ => Adenosine-GDP-cobinamide + Diphosphate | cytosol | 2.7.1.156 | 1181747.3.2989_35.peg | -
Adenosylcobalamin 5-phosphate synthase | Adenosine-GDP-cobinamide + N1-(alpha-D-ribosyl)-5,6-dimethylbenzimidazole => Adenosylcobalamin + GMP + H+ | cytosol | 3.1.3.73 | 1181747.3.2988_37.peg | -
cob(I)alamin adenosyltransferase | ATP + Cob(I)alamin + H+ <=> Adenosylcobalamin + triphosphate(5-) | cytosol | 2.5.1.17 | - | -
Cobinamide adenyltransferase | ATP + Cobinamide + H+ <=> Adenosyl cobinamide + triphosphate(5-) | cytosol | 2.5.1.17 | A15C_RS06620 | -
Adenosyl cobinamide kinase (GTP) | Adenosyl cobinamide + GTP => Adenosyl cobinamide phosphate + GDP + H+ | cytosol | 2.7.1.156 | A15C_RS02890 or (A15C_RS20870 or WP_000951859.1) | -
adenosylcobinamide-phosphate synthase | adenosyl-cobyric acid + D-1-Aminopropan-2-ol O-phosphate + ATP => Adenosyl cobinamide phosphate + ADP + H+ + phosphate | cytosol | 6.3.1.10 | 1181747.3.1944.peg | -
precorrin-4 C11-methyltransferase | S-Adenosyl-L-methionine + cobalt-precorrin 4 => S-Adenosyl-L-homocysteine + cobalt-precorrin 5 + H+ | cytosol | 2.1.1.133 | - | -
S adenosyl L methionine precorrin 1 C methyltransferase | S-Adenosyl-L-methionine + Precorrin 1 <=> S-Adenosyl-L-homocysteine + dihydrosirohydrochlorin | cytosol | - | A15C_RS15885 | -
S adenosyl L methionine uroporphyrinogen III C methyltransferase | S-Adenosyl-L-methionine + Uroporphyrinogen III <=> S-Adenosyl-L-homocysteine + H+ + Precorrin 1 | cytosol | - | A15C_RS15885 | -
sirohydrochlorin dehydrogenase (NAD) | dihydrosirohydrochlorin + NAD+ => H+ + NADH + sirohydrochlorin | cytosol | 1.3.1.76, 2.1.1.107 | 1181747.3.4498_1_2.peg or 1181747.3.4498_1_2.peg | -
sirohydrochlorin ferrochelatase | Fe2+ + sirohydrochlorin => 3 H+ + Siroheme | cytosol | 2.1.1.107, 1.3.1.76, 4.99.1.4 | A15C_RS15885 | -
precorrin-5 C1-methyltransferase | S-Adenosyl-L-methionine + cobalt-precorrin 5 + H2O => Acetaldehyde + S-Adenosyl-L-homocysteine + cobalt-precorrin 6 + H+ | cytosol | 2.1.1.- | - | -
Oxygen Independent coproporphyrinogen-III oxidase | 2 S-Adenosyl-L-methionine + Coproporphyrinogen III => 2 CO2 + 2 5-Deoxyadenosine + 2 L-methionine + Protoporphyrinogen IX | cytosol | 1.3.99.22 | A15C_RS13220 | -
protoporphyrinogen oxidase (anaerobic) | 3 Fumarate + Protoporphyrinogen IX => Protoporphyrin + 3 Succinate | cytosol | 1.3.3.4 | A15C_RS13295 | -
cob(II)yrinic acid a,c-diamide reductase | 2 Cob(II)yrinate a,c diamide + NADH => 2 Cob(I)yrinate a,c diamide + H+ + NAD+ | cytosol | 1.16.8.1 | - | -
cob(I)yrinic acid a,c-diamide adenosyltransferase | ATP + Cob(I)yrinate a,c diamide + H+ => Adenosyl cobyrinate diamide + triphosphate(5-) | cytosol | 2.5.1.17 | 1181747.3.2187_31.peg | -
L threonine kinase | ATP + L-threonine => ADP + H+ + L-Threonine O-3-phosphate | cytosol | 2.7.1.177 | - | -
alpha-ribazole 5-phosphate phosphatase | N1-(5-Phospho-alpha-D-ribosyl)-5,6-dimethylbenzimidazole + H2O => phosphate + N1-(alpha-D-ribosyl)-5,6-dimethylbenzimidazole | cytosol | 3.1.3.- | A15C_RS10345 | -